One subsystem of AGORA2 Escherichia coli 88 1467, a genome-scale metabolic model of Escherichia coli 88 1467, version 2.01: 4 reactions and 9 genes.

reaction | equation | compartment | EC | gene rule | PMID
Retinol Dehydrogenase (All-Trans) | NAD+ + All-trans-Retinol <-> H+ + NADH + All-trans-Retinal | cytosol | 1.1.1.1, 1.1.1.105 | BD99_RS15155 or BD99_RS16455 or BD99_RS00530 or BD99_RS22130 or BD99_RS04045 | -
Retinol Isomerase (11-Cis) | All-trans-Retinol <-> 11-cis-retinol | cytosol | 5.2.1.7 | WP_001216325.1 | -
Long-Chain-Alcohol O-Fatty-Acyltransferase | Palmitoyl-CoA (n-C16:0CoA) + 11-cis-retinol <-> 11-Cis-Retinyl-Palmitate + CoA | cytosol | 2.3.1.75, 2.3.1.76, 2.3.1.135 | WP_000086716.1 or BD99_RS10325 or WP_000582946.1 | -
Acyl-CoA:retinol O-acyltransferase | Acyl coenzyme A + All-trans-Retinol <-> Retinyl Ester + CoA + H+ | cytosol | - | WP_000086716.1 or BD99_RS10325 or WP_000582946.1 | -

Subsystem: Vitamin A metabolism